# Citrate cycle (TCA cycle) - Staphylococcus aureus subsp. aureus ECT-R 2 (MSSA)
KEGG pathway suc00020
Organism: Staphylococcus aureus subsp. aureus ECT-R 2 (MSSA) (Prokaryotes > Bacteria > Bacilli > Staphylococcus)
The steps and any description are KEGG's general ones. This genome's genes are matched to them by orthology.
Class: Metabolism > Carbohydrate metabolism

[Citrate cycle (TCA cycle, Krebs cycle) (module M00009, complete in this genome)]
Step 1: Acetyl-CoA + Oxaloacetate <=> Citrate. Citrate + CoA <=> Acetyl-CoA + H2O + Oxaloacetate (R00351, EC 2.3.3.5). Catalysed by 2-methylcitrate synthase: ECTR2_1535.
Step 2: Citrate <=> Isocitrate. Citrate <=> cis-Aconitate + H2O (R01325, EC 4.2.1.3). Catalysed by aconitate hydratase A / 2-methylisocitrate dehydratase: acnA (ECTR2_1208). Then: Isocitrate <=> cis-Aconitate + H2O (R01900, EC 4.2.1.3). Catalysed by aconitate hydratase A / 2-methylisocitrate dehydratase: acnA. Alternatively: Citrate <=> Isocitrate (R01324, EC 4.2.1.3). Catalysed by aconitate hydratase A / 2-methylisocitrate dehydratase: acnA.
Step 3: Isocitrate => 2-Oxoglutarate. Isocitrate + NADP+ <=> Oxalosuccinate + NADPH + H+ (R01899, EC 1.1.1.42). Catalysed by isocitrate dehydrogenase: icd (ECTR2_1534). Then: Oxalosuccinate <=> 2-Oxoglutarate + CO2 (R00268, EC 1.1.1.42). Catalysed by isocitrate dehydrogenase: icd. Alternatively: Isocitrate + NADP+ <=> 2-Oxoglutarate + CO2 + NADPH + H+ (R00267, EC 1.1.1.42). Catalysed by isocitrate dehydrogenase: icd.
Step 4: 2-Oxoglutarate + Enzyme N6-(lipoyl)lysine => [Dihydrolipoyllysine-residue succinyltransferase] S-succinyldihydrolipoyllysine. 2-Oxoglutarate + Thiamin diphosphate <=> 3-Carboxy-1-hydroxypropyl-ThPP + CO2 (R00621, EC 1.2.4.2). Catalysed by 2-oxoglutarate dehydrogenase E1 component: sucA (ECTR2_1270). Then: 3-Carboxy-1-hydroxypropyl-ThPP + Enzyme N6-(lipoyl)lysine <=> [Dihydrolipoyllysine-residue succinyltransferase] S-succinyldihydrolipoyllysine + Thiamin diphosphate (R03316, EC 1.2.4.2). Catalysed by 2-oxoglutarate dehydrogenase E1 component: sucA. Alternatively: 2-Oxoglutarate + Enzyme N6-(lipoyl)lysine <=> [Dihydrolipoyllysine-residue succinyltransferase] S-succinyldihydrolipoyllysine + CO2 (R01700, EC 1.2.4.2). Catalysed by 2-oxoglutarate dehydrogenase E1 component: sucA.
Step 5: [Dihydrolipoyllysine-residue succinyltransferase] S-succinyldihydrolipoyllysine <=> Succinyl-CoA + Enzyme N6-(dihydrolipoyl)lysine. Succinyl-CoA + Enzyme N6-(dihydrolipoyl)lysine <=> CoA + [Dihydrolipoyllysine-residue succinyltransferase] S-succinyldihydrolipoyllysine (R02570, EC 2.3.1.61). Catalysed by 2-oxoglutarate dehydrogenase E2 component (dihydrolipoamide succinyltransferase): sucB (ECTR2_1269).
Step 6: Enzyme N6-(dihydrolipoyl)lysine <=> Enzyme N6-(lipoyl)lysine. Enzyme N6-(dihydrolipoyl)lysine + NAD+ <=> Enzyme N6-(lipoyl)lysine + NADH + H+ (R07618, EC 1.8.1.4). Catalysed by dihydrolipoyl dehydrogenase: lpdA (ECTR2_1370), lpdA (ECTR2_951).
  Alternative to steps 4-5: 2-Oxoglutarate <=> Succinyl-CoA. 2 Reduced ferredoxin + Succinyl-CoA + CO2 + 2 H+ <=> 2 Oxidized ferredoxin + 2-Oxoglutarate + CoA (R01197, EC 1.2.7.11, 1.2.7.3). Catalysed by 2-oxoglutarate/2-oxoacid ferredoxin oxidoreductase subunit alpha: ECTR2_1145; 2-oxoglutarate/2-oxoacid ferredoxin oxidoreductase subunit beta: ECTR2_1146.
Step 7: Succinyl-CoA <=> Succinate. ATP + Succinate + CoA <=> ADP + Orthophosphate + Succinyl-CoA (R00405, EC 6.2.1.5). Catalysed by succinyl-CoA synthetase alpha subunit: sucD (ECTR2_1102); succinyl-CoA synthetase beta subunit: sucC (ECTR2_1101).
Step 8: Succinate <=> Fumarate. Quinone + Succinate <=> Hydroquinone + Fumarate (R02164, EC 1.3.5.1). Catalysed by succinate dehydrogenase flavoprotein subunit: sdhA (ECTR2_1002); succinate dehydrogenase iron-sulfur subunit: ECTR2_1003; succinate dehydrogenase cytochrome b subunit: sdhC (ECTR2_1001).
Step 9: Fumarate <=> (S)-Malate. (S)-Malate <=> Fumarate + H2O (R01082, EC 4.2.1.2). Catalysed by fumarate hydratase, class II: fumC (ECTR2_1693).
Step 10: (S)-Malate => Oxaloacetate. (S)-Malate + Quinone <=> Oxaloacetate + Hydroquinone (R00361, EC 1.1.5.4). Catalysed by malate dehydrogenase (quinone): mqo (ECTR2_2225), mqo (ECTR2_2461).

[Pyruvate oxidation, pyruvate => acetyl-CoA (module M00307, complete in this genome)]
Step 1: Pyruvate + Thiamin diphosphate => 2-(alpha-Hydroxyethyl)thiamine diphosphate. Pyruvate + Thiamin diphosphate <=> 2-(alpha-Hydroxyethyl)thiamine diphosphate + CO2 (R00014, EC 1.2.4.1). Catalysed by pyruvate dehydrogenase E1 component subunit alpha: pdhA (ECTR2_948); pyruvate dehydrogenase E1 component subunit beta: ECTR2_949.
Step 2: 2-(alpha-Hydroxyethyl)thiamine diphosphate + Enzyme N6-(lipoyl)lysine <=> [Dihydrolipoyllysine-residue acetyltransferase] S-acetyldihydrolipoyllysine + Thiamin diphosphate (R03270, EC 1.2.4.1). Catalysed by pyruvate dehydrogenase E1 component subunit alpha: pdhA; pyruvate dehydrogenase E1 component subunit beta: ECTR2_949.
Step 3: [Dihydrolipoyllysine-residue acetyltransferase] S-acetyldihydrolipoyllysine <=> Acetyl-CoA + Enzyme N6-(dihydrolipoyl)lysine. Acetyl-CoA + Enzyme N6-(dihydrolipoyl)lysine <=> CoA + [Dihydrolipoyllysine-residue acetyltransferase] S-acetyldihydrolipoyllysine (R02569, EC 2.3.1.12). Catalysed by pyruvate dehydrogenase E2 component (dihydrolipoyllysine-residue acetyltransferase): ECTR2_950.
  Alternative to steps 1-3: Pyruvate => Acetyl-CoA. Pyruvate + CoA + NAD+ <=> Acetyl-CoA + CO2 + NADH + H+ (R00209, EC 1.2.1.104). Catalysed by pyruvate dehydrogenase E1 component subunit alpha: pdhA; pyruvate dehydrogenase E1 component subunit beta: ECTR2_949; dihydrolipoyl dehydrogenase: lpdA; pyruvate dehydrogenase E2 component (dihydrolipoyllysine-residue acetyltransferase): ECTR2_950. Alternatively: 2 Reduced ferredoxin + Acetyl-CoA + CO2 + 2 H+ <=> 2 Oxidized ferredoxin + Pyruvate + CoA (R01196, EC 1.2.7.11). Catalysed by 2-oxoglutarate/2-oxoacid ferredoxin oxidoreductase subunit alpha: ECTR2_1145; 2-oxoglutarate/2-oxoacid ferredoxin oxidoreductase subunit beta: ECTR2_1146.
Step 4: Enzyme N6-(dihydrolipoyl)lysine <=> Enzyme N6-(lipoyl)lysine. Reaction R07618 (lpdA), as in step 6 of module M00009.

[Further reactions]
  Oxaloacetate => Phosphoenolpyruvate. ATP + Oxaloacetate <=> ADP + Phosphoenolpyruvate + CO2 (R00341, EC 4.1.1.49). Catalysed by phosphoenolpyruvate carboxykinase (ATP): pckA (ECTR2_1626).
  Pyruvate => Oxaloacetate. ATP + Pyruvate + HCO3- <=> ADP + Orthophosphate + Oxaloacetate (R00344, EC 6.4.1.1). Catalysed by pyruvate carboxylase: pyc (ECTR2_969).

[Modules complete in this genome]
  Citrate cycle, first carbon oxidation, oxaloacetate => 2-oxoglutarate (M00010)
  Citrate cycle, second carbon oxidation, 2-oxoglutarate => oxaloacetate (M00011)
  Gluconeogenesis, oxaloacetate => fructose-6P (M00003)
  Citrate cycle (TCA cycle, Krebs cycle) (M00009)
  Pyruvate oxidation, pyruvate => acetyl-CoA (M00307)
